One subsystem of blankName (saracardoso/Metabolic_Models), a genome-scale metabolic model of Homo sapiens: 53 reactions and 68 genes.

- CO2 + H2O -> carbonate in the extracellular. MAR05407 (EC 4.2.1.1), encoded by CA12 or CA2 or CA9 or CA14 or CA6 or CA1 or NAE1 or CA3 or CA4 or CA7 or CA5B or CA5A or CA8 or CA13. PMID 10938543, 11493685, 12713833, 12747791, 14640555, 17259996, 17504134, 17826101, 7011879, 7672338. Closed in the default model.
- carbonate -> H+ + HCO3- in the extracellular. MAR05409, no gene assigned. Closed in the default model.
- CO2 + H2O -> H+ + HCO3- in the cytosol. MAR03955 (EC 4.2.1.1), encoded by CA12 or CA2 or CA9 or CA14 or CA6 or CA1 or NAE1 or CA3 or CA4 or CA7 or CA5B or CA5A or CA8 or CA13. Closed in the default model.
- H+ + HCO3- -> carbonate in the cytosol. MAR08749, no gene assigned. Closed in the default model.
- 2 H2O2 -> 2 H2O + O2 in the peroxisome. MAR03984 (EC 1.11.1.6), encoded by CAT or ABTB2. PMID 12054464, 1657986.
- H2O2 + methanol -> formaldehyde + 2 H2O in the cytosol. MAR04201 (EC 1.11.1.6, 1.11.1.7), encoded by PRDX6 or EPX or CAT or PXDN or PXDNL or LPO. PMID 12054464.
- methanol + NAD+ -> formaldehyde + H+ + NADH in the cytosol. MAR04202 (EC 1.1.1.244), encoded by ADHFE1 or ADH6 or PTGR3 or ADH1A or ADH7 or ADH1B or ADH5 or ADH4 or ADH1C. Closed in the default model.
- NH4+ -> H+ + NH3 in the cytosol. MAR05127, no gene assigned. Closed in the default model.
- NH4+ -> H+ + NH3 in the extracellular. MAR05128, no gene assigned. Closed in the default model.
- H2O + triphosphate -> H+ + Pi + PPi in the cytosol. MAR05363 (EC 3.6.1.25), no gene assigned. PMID 11278456.
- CO2 + H2O -> carbonate in the cytosol. MAR05406 (EC 4.2.1.1), encoded by CA12 or CA2 or CA9 or CA14 or CA6 or CA1 or NAE1 or CA3 or CA4 or CA7 or CA5B or CA5A or CA8 or CA13. PMID 10938543, 11493685, 12713833, 12747791, 14640555, 17259996, 17504134, 17826101, 7011879, 7672338. Closed in the default model.
- H2O + PPi -> H+ + 2 Pi in the nucleus. MAR07794, encoded by LHPP or PPA2 or PRUNE1 or PPA1.
- H2O + triphosphate -> H+ + Pi + PPi in the mitochondria. MAR08617, no gene assigned.
- H+ + HCO3- -> carbonate in the mitochondria. MAR08750, no gene assigned. Closed in the default model.
- CO2 + H2O -> carbonate in the mitochondria. MAR08751 (EC 4.2.1.1), encoded by CA5B or CA5A. Closed in the default model.
- H2O2 + methanol -> formaldehyde + 2 H2O in the lysosome. MAR08752 (EC 1.11.1.7, 1.11.1.8, 1.11.2.2), encoded by MPO or TPO or PRDX6 or EPX or LPO. Closed in the default model.
- H+ + NADPH + ubiquinone -> NADP+ + ubiquinol in the cytosol. Thioredoxin (Ubiquinone 10) Reductase (NADPH) (EC 1.8.1.9), encoded by TXNRD1. PMID 12435734, 8577704, 8999974. Closed in the default model.
- H+ + NADH + ubiquinone -> NAD+ + ubiquinol in the cytosol. Thioredoxin (Ubiquinone 10) Reductase (NADH) (EC 1.8.1.9), encoded by TXNRD1. PMID 12435734, 8577704, 8999974. Closed in the default model.
- 2 ferrocytochrome B5 + 2 H+ + O2 + palmitoyl-CoA -> 2 ferricytochrome B5 + 2 H2O + palmitoleoyl-CoA in the cytosol. Steroyl Coenzyme A, Hydrogen-Donor:Oxygen Oxidoreductase Polyunsaturated Fatty Acid Biosynthesis (EC 1.14.19.1), encoded by SCD or SCD5. PMID 15907797, 17530838, 18286258. Closed in the default model.
- 2 ferrocytochrome B5 + 2 H+ + O2 + stearoyl-CoA -> 2 ferricytochrome B5 + 2 H2O + oleoyl-CoA in the cytosol. Steroyl Coenzyme A, Hydrogen-Donor:Oxygen Oxidoreductase Polyunsaturated Fatty Acid Biosynthesis (EC 1.14.19.1), encoded by SCD or SCD5. PMID 15907797, 17530838, 18286258. Closed in the default model.
- 3 H2O + 6-[(1S,2R)-1,2-dihydroxy-3-triphosphooxypropyl]-7,8-dihydropterin -> dihydroneopterin + 2 H+ + 3 Pi in the extracellular. 2-Amino-4-Hydroxy-6- (Erythro-1, 2, 3-Trihydroxypropyl) Dihydropteridine Triphosphate Phosphohydrolase (Alkaline Optimum) (EC 3.1.3.1), encoded by ALPL. PMID 1730777. Closed in the default model.
- H2O + NAD+ + 3,4-dihydroxymandelaldehyde -> 2 H+ + NADH + 3,4-dihydroxymandelate in the mitochondria. 3, 4-Dihydroxymandelaldehyde:NAD+ Oxidoreductase Tyrosine Metabolism (EC 1.2.1.5), encoded by ALDH3B1 or ALDH3A1 or ALDH3B2 or ALDH1A3. PMID 10424772, 11958479, 3466164. Closed in the default model.
- H2O + NADP+ + 3,4-dihydroxymandelaldehyde -> 2 H+ + NADPH + 3,4-dihydroxymandelate in the mitochondria. 3, 4-Dihydroxymandelaldehyde:NADP+ Oxidoreductase Tyrosine Metabolism (EC 1.2.1.5), encoded by ALDH3B1 or ALDH3A1 or ALDH3B2 or ALDH1A3. PMID 11790142, 12604221. Closed in the default model.
- H2O + NAD+ + 3-methoxy-4-hydroxyphenylacetaldehyde -> 2 H+ + NADH + homovanillate in the mitochondria. 3-Methoxy-4-Hydroxyphenylacetaldehyde:NAD+ Oxidoreductase Tyrosine Metabolism (EC 1.2.1.5), encoded by ALDH3B1 or ALDH3A1 or ALDH3B2 or ALDH1A3. PMID 17379813, 18621017. Closed in the default model.
- H2O + NADP+ + 3-methoxy-4-hydroxyphenylacetaldehyde -> 2 H+ + NADPH + homovanillate in the mitochondria. 3-Methoxy-4-Hydroxyphenylacetaldehyde:NADP+ Oxidoreductase Tyrosine Metabolism (EC 1.2.1.5), encoded by ALDH3B1 or ALDH3A1 or ALDH3B2 or ALDH1A3. PMID 1898068. Closed in the default model.
- H2O + NAD+ + 3-methoxy-4-hydroxyphenylglycolaldehyde -> 2 H+ + NADH + vanillylmandelate in the mitochondria. 3-Methoxy-4-Hydroxyphenylglycolaldehyde:NAD+ Oxidoreductase Tyrosine Metabolism (EC 1.2.1.5), encoded by ALDH3B1 or ALDH3A1 or ALDH3B2 or ALDH1A3. PMID 17379813, 18621017. Closed in the default model.
- H2O + NADP+ + 3-methoxy-4-hydroxyphenylglycolaldehyde -> 2 H+ + NADPH + vanillylmandelate in the mitochondria. 3-Methoxy-4-Hydroxyphenylglycolaldehyde:NADP+ Oxidoreductase Tyrosine Metabolism (EC 1.2.1.5), encoded by ALDH3B1 or ALDH3A1 or ALDH3B2 or ALDH1A3. PMID 17379813, 18621017. Closed in the default model.
- 4 H+ + uroporphyrinogen I <-> 4 CO2 + coproporphyrinogen I in the extracellular. Uroporphyrinogen I Carboxy-Lyase (EC 4.1.1.37), encoded by UROD. PMID 17360334.
- cholesterol + (2E)-hexadecenoyl-CoA -> cholesterol-ester-palmn + CoA in the endoplasmic reticulum. Sterol O-Acyltransferase (EC 2.3.1.26), encoded by SOAT1 or SOAT2. PMID 2760547, 7822296, 9242919. Closed in the default model.
- sn-glycerol-3-phosphate + (2E)-hexadecenoyl-CoA -> 1-acylglycerol-3P-palmn + CoA in the cytosol. Glycerol-3-Phosphate 1-O-Acyltransferase (EC 2.3.1.15), encoded by GPAT3 or GPAT4. PMID 12573444, 17170135, 17389595. Closed in the default model.
- H2O + GM1 -> galactose + GM2 in the extracellular. D-Galactosyl-N-Acetyl-D-Galactosaminyl- (N-Acetylneuraminyl)-D- Galactosyl-D-Glucosylceramide Galactohydrolase (EC 3.2.1.23), encoded by GLB1. PMID 12133002, 4475632, 5810070.
- butyryl-CoA + ubiquinone -> crotonyl-CoA + ubiquinol in the mitochondria. Acyl-CoA Oxidase (EC 1.3.3.6), encoded by ACOX3 or ACOX1. PMID 17603022, 1774065, 3597357, 6240978, 7876265.
- gamma-linolenoyl-CoA + 4 H+ + 2 malonyl-CoA + 2 NADPH + 2 O2 -> 4 CO2 + 2 CoA + dihomo-gamma-linolenoyl-CoA + 2 H2O + 2 NADP+ in the endoplasmic reticulum. Long-Chain-Acyl Coenzyme A Dehydrogenase (EC 2.3.1.86), no gene assigned.
- H+ + H2O2 + thiocyanate <-> H2O + hypothiocyanite in the extracellular. Dihydrolipoyl Dehydrogenase (EC 1.8.1.4), encoded by LPO. PMID 11013238, 9665099.
- H2O + beta-casomorphin -> isoleucine + beta-casomorphin (1-6) in the extracellular. RE0936E, encoded by ACE2. PMID 10969042, 11815627. Closed in the default model.
- H2O + neocasomorphin -> isoleucine + neocasomorphin (1-5) in the extracellular. RE0937E (EC 3.1.6.2), encoded by ACE2. PMID 10969042, 11815627. Closed in the default model.
- H2O + apelin-13 -> phenylalanine + apelin-(1-12) in the extracellular. RE0938E, encoded by ACE2. PMID 10969042, 11384769, 11815627. Closed in the default model.
- 2 H2O + kinetensin <-> leucine + phenylalanine + kinetensin 1-7 in the extracellular. Chymase (EC 3.4.21.39), encoded by CMA1. PMID 1800960.
- 3 H2O2 + 2 Cyanosulfurous Acid Anion -> 6 H+ + 2 H2O + 2 sulfite + 2 Cyanate in the extracellular. Peroxidase (EC 1.11.1.7), encoded by LPO. PMID 11013238.
- H2O + 2,3-cyclic-UMP <-> H+ + 3-UMP in the extracellular. 2',3'-Cyclic-Nucleotide 3'-Phosphodiesterase (EC 3.1.4.37), encoded by CNP. PMID 12225906.
- H2O + kinetensin -> leucine + kinetensin 1-8 in the extracellular. Carboxypeptidase A (EC 3.4.17.1), encoded by CPA1 or CPA2 or CPA5 or CPA6. PMID 1800960. Closed in the default model.
- H2O + neuromedin N -> leucine + neuromedin N(1-4) in the extracellular. Carboxypeptidase A (EC 3.4.17.1), encoded by CPA1 or CPA2 or CPA5 or CPA6. PMID 1309362. Closed in the default model.
- H2O + N-acetyl-seryl-aspartyl-lysyl-proline -> N-acetyl-seryl-aspartate + lysyl-proline in the extracellular. Peptidyl-Dipeptidase A (EC 3.4.15.1), encoded by ACE2 or ACE. PMID 11244003. Closed in the default model.
- chloride + H+ + H2O2 <-> H2O + hypochlorite in the extracellular. Peroxidase (EC 1.11.1.7), encoded by LPO. PMID 10753880.
- H+ + nitrite + hypochlorite <-> H2O + nitryl-chloride in the extracellular. Peroxidase (EC 1.11.1.7), encoded by LPO. PMID 9450756.
- H2O + gamma-CEHC-glucuronide <-> H+ + glucuronate + gamma-carboxyethyl-hydroxychroman in the extracellular. Beta-Glucuronidase (EC 3.2.1.31), encoded by KL. PMID 10191290.
- H2O + alpha-CEHC-glucuronide -> H+ + glucuronate + 3-carboxy-alpha-chromanol in the extracellular. Beta-Glucuronidase (EC 3.2.1.31), encoded by KL. PMID 10191290, 10690708, 11087858, 11818531. Closed in the default model.
- PAPS + P-Cresol -> PAP + P-Cresol Sulfate in the cytosol. P-Cresol Sulfate Formation from P-Cresol, encoded by SULT1A1. PMID 19667173, 22306194.
- H+ + OAA -> CO2 + pyruvate in the cytosol. Oxaloacetate Decarboxylase, no gene assigned. Closed in the default model.
- de-Fuc form of PA6 (wo peptide linkage) [cytosol] -> de-Fuc form of PA6 (wo peptide linkage) [lysosome]. Transport of De-Fuc Form of Pa6, Lysosomal, no gene assigned. Closed in the default model.
- dADP + H2O + oxidized thioredoxin -> ADP + thioredoxin in the mitochondria. 2-Deoxyuridine 5-Diphosphate:Oxidized-Thioredoxin 2-Oxidoreductase (EC 1.17.4.1), encoded by (RRM2B and TXN2 and RRM1 and RRM2) or (RRM2B and TXN and RRM1 and RRM2). PMID 5553404, 5671058.
- NADP+ + thioredoxin -> H+ + NADPH + oxidized thioredoxin in the mitochondria. NADPH:Oxidized-Thioredoxin Oxidoreductase (EC 1.8.1.9), encoded by TXNRD2 or TXNRD1. PMID 5553404, 5671058.
- dGDP + H2O + oxidized thioredoxin -> GDP + thioredoxin in the mitochondria. 2-Deoxyuridine 5-Diphosphate:Oxidized-Thioredoxin 2-Oxidoreductase (EC 1.17.4.1), encoded by (RRM2B and TXN2 and RRM1 and RRM2) or (RRM2B and TXN and RRM1 and RRM2). PMID 5553404, 5671058.

Subsystem: Miscellaneous